Histidine metabolism - Marinobacter sp. CP1
KEGG pathway mari00340
Organism: Marinobacter sp. CP1 (Prokaryotes > Bacteria > other Gammaproteobacteria > Marinobacter)
Genes are placed on KEGG's reference pathway by orthology. The organism may not use every step.
Only part of this genome's gene assignments is listed here.
Class: Metabolism > Amino acid metabolism

Histidine biosynthesis, PRPP => histidine (module M00026, complete in this genome)
1) 5-Phospho-alpha-D-ribose 1-diphosphate <=> 1-(5-Phospho-D-ribosyl)-ATP. 1-(5-Phospho-D-ribosyl)-ATP + Diphosphate <=> ATP + 5-Phospho-alpha-D-ribose 1-diphosphate (R01071, EC 2.4.2.17). Catalysed by ATP phosphoribosyltransferase: hisG (ACP86_02510); ATP phosphoribosyltransferase regulatory subunit: hisZ (ACP86_02840).
2) 1-(5-Phospho-D-ribosyl)-ATP => Phosphoribosyl-AMP. 1-(5-Phospho-D-ribosyl)-ATP + H2O <=> Phosphoribosyl-AMP + Diphosphate (R04035, EC 3.6.1.31). Catalysed by phosphoribosyl-ATP pyrophosphohydrolase: ACP86_06520.
3) Phosphoribosyl-AMP => 5-(5-Phospho-D-ribosylaminoformimino)-1-(5-phosphoribosyl)-imidazole-4-carboxamide. Phosphoribosyl-AMP + H2O <=> 5-(5-Phospho-D-ribosylaminoformimino)-1-(5-phosphoribosyl)-imidazole-4-carboxamide (R04037, EC 3.5.4.19). Catalysed by phosphoribosyl-AMP cyclohydrolase: hisI (ACP86_06515).
4) 5-(5-Phospho-D-ribosylaminoformimino)-1-(5-phosphoribosyl)-imidazole-4-carboxamide <=> N-(5'-Phospho-D-1'-ribulosylformimino)-5-amino-1-(5''-phospho-D-ribosyl)-4-imidazolecarboxamide (R04640, EC 5.3.1.16). Catalysed by phosphoribosylformimino-5-aminoimidazole carboxamide ribotide isomerase: ACP86_05415.
5) N-(5'-Phospho-D-1'-ribulosylformimino)-5-amino-1-(5''-phospho-D-ribosyl)-4-imidazolecarboxamide => D-erythro-1-(Imidazol-4-yl)glycerol 3-phosphate. N-(5'-Phospho-D-1'-ribulosylformimino)-5-amino-1-(5''-phospho-D-ribosyl)-4-imidazolecarboxamide + L-Glutamine <=> D-erythro-1-(Imidazol-4-yl)glycerol 3-phosphate + 1-(5'-Phosphoribosyl)-5-amino-4-imidazolecarboxamide + L-Glutamate (R04558, EC 4.3.2.10). Catalysed by imidazole glycerol-phosphate synthase subunit HisF: ACP86_05410; imidazole glycerol-phosphate synthase subunit HisH: hisH (ACP86_05420).
6) D-erythro-1-(Imidazol-4-yl)glycerol 3-phosphate => 3-(Imidazol-4-yl)-2-oxopropyl phosphate. D-erythro-1-(Imidazol-4-yl)glycerol 3-phosphate <=> 3-(Imidazol-4-yl)-2-oxopropyl phosphate + H2O (R03457, EC 4.2.1.19). Catalysed by imidazoleglycerol-phosphate dehydratase: ACP86_05425.
7) 3-(Imidazol-4-yl)-2-oxopropyl phosphate <=> L-Histidinol phosphate. L-Histidinol phosphate + 2-Oxoglutarate <=> 3-(Imidazol-4-yl)-2-oxopropyl phosphate + L-Glutamate (R03243, EC 2.6.1.9). Catalysed by histidinol-phosphate aminotransferase: ACP86_02500, ACP86_17825.
8) L-Histidinol phosphate => L-Histidinol. Reaction R03013.
9) L-Histidinol => L-Histidinal. L-Histidinol + NAD+ <=> L-Histidinal + NADH + H+ (R03012, EC 1.1.1.23). Catalysed by histidinol dehydrogenase: ACP86_02505.
10) L-Histidinal => L-Histidine. L-Histidinal + H2O + NAD+ <=> L-Histidine + NADH + H+ (R01163, EC 1.1.1.23). Catalysed by histidinol dehydrogenase: ACP86_02505.

Further reactions
L-Glutamate + L-Cysteine => gamma-L-Glutamyl-L-cysteine. ATP + L-Glutamate + L-Cysteine <=> ADP + Orthophosphate + gamma-L-Glutamyl-L-cysteine (R00894, EC 6.3.2.2). Catalysed by glutamate---cysteine ligase: ACP86_12190.
Imidazole-4-acetaldehyde => Imidazole-4-acetate. Imidazole-4-acetaldehyde + NAD+ + H2O <=> Imidazole-4-acetate + NADH + H+ (R04065, EC 1.2.1.3). Catalysed by aldehyde dehydrogenase (NAD+): ACP86_10465, ACP86_20375.

Modules complete in this genome
Histidine biosynthesis, PRPP => histidine (M00026)
